Phenylalanine, tyrosine and tryptophan biosynthesis - Thermotoga sp. Cell2
KEGG pathway thz00400
Organism: Thermotoga sp. Cell2 (Prokaryotes > Bacteria > Thermotogota > Thermotoga)
Genes are placed on KEGG's reference pathway by orthology. The organism may not use every step.
Only part of this genome's gene assignments is listed here.
Class: Metabolism > Amino acid metabolism

[Tryptophan biosynthesis, chorismate => tryptophan (module M00023, complete in this genome)]
Step 1: Chorismate => Anthranilate. Chorismate + Ammonia <=> Anthranilate + Pyruvate + H2O (R00985, EC 4.1.3.27). Catalysed by anthranilate synthase component I: CELL2_04055; anthranilate synthase/phosphoribosyltransferase: CELL2_04060. Alternatively: Chorismate + L-Glutamine <=> Anthranilate + Pyruvate + L-Glutamate (R00986, EC 4.1.3.27). Catalysed by anthranilate synthase component I: CELL2_04055; anthranilate synthase/phosphoribosyltransferase: CELL2_04060.
Step 2: Anthranilate <=> N-(5-Phospho-D-ribosyl)anthranilate. N-(5-Phospho-D-ribosyl)anthranilate + Diphosphate <=> Anthranilate + 5-Phospho-alpha-D-ribose 1-diphosphate (R01073, EC 2.4.2.18). Catalysed by anthranilate synthase/phosphoribosyltransferase: CELL2_04060.
Step 3: N-(5-Phospho-D-ribosyl)anthranilate <=> 1-(2-Carboxyphenylamino)-1-deoxy-D-ribulose 5-phosphate (R03509, EC 5.3.1.24). Catalysed by phosphoribosylanthranilate isomerase: CELL2_04070.
Step 4: 1-(2-Carboxyphenylamino)-1-deoxy-D-ribulose 5-phosphate <=> Indoleglycerol phosphate. 1-(2-Carboxyphenylamino)-1-deoxy-D-ribulose 5-phosphate <=> Indoleglycerol phosphate + CO2 + H2O (R03508, EC 4.1.1.48). Catalysed by indole-3-glycerol phosphate synthase: CELL2_04065.
Step 5: Indoleglycerol phosphate <=> L-Tryptophan. L-Serine + Indoleglycerol phosphate <=> L-Tryptophan + D-Glyceraldehyde 3-phosphate + H2O (R02722, EC 4.2.1.20). Catalysed by tryptophan synthase alpha chain: trpA (CELL2_04080); tryptophan synthase beta chain: CELL2_04075; tryptophan synthase beta chain: CELL2_02070.

[Shikimate pathway, phosphoenolpyruvate + erythrose-4P => chorismate (module M00022, partly present)]
Step 1: Phosphoenolpyruvate + D-Erythrose 4-phosphate => 2-Dehydro-3-deoxy-D-arabino-heptonate 7-phosphate. Phosphoenolpyruvate + D-Erythrose 4-phosphate + H2O <=> 2-Dehydro-3-deoxy-D-arabino-heptonate 7-phosphate + Orthophosphate (R01826, EC 2.5.1.54). Catalysed by 3-deoxy-7-phosphoheptulonate synthase: CELL2_03070.
Step 2: 2-Dehydro-3-deoxy-D-arabino-heptonate 7-phosphate => 3-Dehydroquinate. 2-Dehydro-3-deoxy-D-arabino-heptonate 7-phosphate <=> 3-Dehydroquinate + Orthophosphate (R03083, EC 4.2.3.4). Catalysed by shikimate kinase / 3-dehydroquinate synthase: CELL2_03045.
Step 3: 3-Dehydroquinate <=> 3-Dehydroshikimate. 3-Dehydroquinate <=> 3-Dehydroshikimate + H2O (R03084, EC 4.2.1.10). Catalysed by 3-dehydroquinate dehydratase II: CELL2_03040.
Step 4: 3-Dehydroshikimate <=> Shikimate. Reaction R02413.
Step 5: Shikimate => Shikimate 3-phosphate. ATP + Shikimate <=> ADP + Shikimate 3-phosphate (R02412, EC 2.7.1.71). Catalysed by shikimate kinase / 3-dehydroquinate synthase: CELL2_03045.
Step 6: Shikimate 3-phosphate <=> 5-O-(1-Carboxyvinyl)-3-phosphoshikimate. Phosphoenolpyruvate + Shikimate 3-phosphate <=> Orthophosphate + 5-O-(1-Carboxyvinyl)-3-phosphoshikimate (R03460, EC 2.5.1.19). Catalysed by 3-phosphoshikimate 1-carboxyvinyltransferase: CELL2_03060.
Step 7: 5-O-(1-Carboxyvinyl)-3-phosphoshikimate => Chorismate. 5-O-(1-Carboxyvinyl)-3-phosphoshikimate <=> Chorismate + Orthophosphate (R01714, EC 4.2.3.5). Catalysed by chorismate synthase: CELL2_03050.

[Tyrosine biosynthesis, chorismate => HPP => tyrosine (module M00025, partly present)]
Step 1: Chorismate <=> Prephenate (R01715, EC 5.4.99.5). Catalysed by chorismate mutase / prephenate dehydratase: CELL2_03995.
Step 2: Prephenate <=> 3-(4-Hydroxyphenyl)pyruvate. Prephenate + NAD+ <=> 3-(4-Hydroxyphenyl)pyruvate + CO2 + NADH + H+ (R01728, EC 1.3.1.12). Catalysed by prephenate dehydrogenase: CELL2_03065.
Step 3: 3-(4-Hydroxyphenyl)pyruvate <=> L-Tyrosine. L-Tyrosine + 2-Oxoglutarate <=> 3-(4-Hydroxyphenyl)pyruvate + L-Glutamate (R00734, EC 2.6.1.1, 2.6.1.9). Catalysed by aspartate aminotransferase: CELL2_05760, CELL2_07815; histidinol-phosphate aminotransferase: CELL2_08860.

[Further reactions]
* Prephenate => Phenylpyruvate. Prephenate <=> Phenylpyruvate + H2O + CO2 (R01373, EC 4.2.1.51). Catalysed by chorismate mutase / prephenate dehydratase: CELL2_03995.
* Phenylpyruvate <=> L-Phenylalanine. L-Phenylalanine + 2-Oxoglutarate <=> Phenylpyruvate + L-Glutamate (R00694, EC 2.6.1.1, 2.6.1.9). Catalysed by aspartate aminotransferase: CELL2_05760, CELL2_07815; histidinol-phosphate aminotransferase: CELL2_08860.
* L-Arogenate => L-Phenylalanine. L-Arogenate <=> L-Phenylalanine + H2O + CO2 (R00691, EC 4.2.1.51). Catalysed by chorismate mutase / prephenate dehydratase: CELL2_03995.
* Indoleglycerol phosphate <=> Indole. Indoleglycerol phosphate <=> Indole + D-Glyceraldehyde 3-phosphate (R02340, EC 4.2.1.20). Catalysed by tryptophan synthase alpha chain: trpA; tryptophan synthase beta chain: CELL2_04075; tryptophan synthase beta chain: CELL2_02070.
* Indole => L-Tryptophan. L-Serine + Indole <=> L-Tryptophan + H2O (R00674, EC 4.2.1.20). Catalysed by tryptophan synthase alpha chain: trpA; tryptophan synthase beta chain: CELL2_04075; tryptophan synthase beta chain: CELL2_02070.

[Modules complete in this genome]
* Tryptophan biosynthesis, chorismate => tryptophan (M00023)
